One subsystem of Path2Models BMID000000140498, a genome-scale metabolic model of Thermus thermophilus (strain HB8 / ATCC 27634 / DSM 579): 10 reactions and 12 genes.
The model assigns no subsystems; reactions are grouped by the KEGG pathway of their KEGG reaction, so a group may be only a fragment of its pathway. Arrows are two-way because the pipeline did not curate directions.

- H2O + 2-Hydroxy-2,4-pentadienoate <=> 4-hydroxy-2-oxopentanoate in the intracellular. R02601 (EC 4.2.1.-, 4.2.1.80), encoded by TTH_RS11200.
- pyruvate + acetaldehyde <=> 4-hydroxy-2-oxopentanoate in the intracellular. 4-hydroxy-2-oxopentanoate pyruvate-lyase (acetaldehyde-forming) (EC 4.1.3.39), encoded by dmpG or MetaCyc_GH8R_2269_MONOMER.
- H(+) + 2-Hydroxy-6-keto-2,4-heptadienoate <=> 3-methylcatechol + dioxygen in the intracellular. 3-Methylcatechol:oxygen 2,3-oxidoreductase(decyclizing) (EC 1.13.11.-, 1.13.11.2), encoded by TTH_RS11260 or MetaCyc_GH8R_2273_MONOMER.
- H(+) + NADH(2-) + dioxygen + p-cumate <=> cis-5,6-dihydroxy-4-isopropylcyclohexa-1,3-dienecarboxylate + NAD(+) in the intracellular. R05247 (EC 1.13.11.-, 1.14.12.-), encoded by TTH_RS09345.
- H(+) + NADH(2-) + acetyl-CoA(4-) <=> CoA + acetaldehyde + NAD(+) in the intracellular. acetaldehyde:NAD+ oxidoreductase (CoA-acetylating) (EC 1.2.1.10), encoded by TTH_RS11245 or MetaCyc_GH8R_999_MONOMER or MetaCyc_GH8R_2270_MONOMER.
- H2O + 2-Hydroxy-5-methyl-cis,cis-muconic semialdehyde + NAD(+) <=> H(+) + H(+) + NADH(2-) + 2-Hydroxy-5-methyl-cis,cis-muconate in the intracellular. 2-hydroxy-5-methyl-cis,cis-muconic semialdehyde:NAD+ 6-oxidoreductase (EC 1.2.1.32), encoded by TTH_RS11205.
- 2-Hydroxy-5-methyl-cis,cis-muconate <=> 5-methyl-2-oxo-3-hexene-1,6-dioate in the intracellular. 2-Hydroxy-5-methyl-cis,cis-muconate 2-Oxo-5-methyl-cis-muconate isomerase (EC 5.3.2.-), encoded by TTH_RS11215.
- H(+) + 2-Hydroxy-5-methyl-cis,cis-muconic semialdehyde <=> dioxygen + 4-methylcatechol in the intracellular. 4-Methylcatechol:oxygen 2,3-oxidoreductase(decyclizing) (EC 1.13.11.2), encoded by TTH_RS11260 or MetaCyc_GH8R_2273_MONOMER.
- 2-Hydroxy-cis-hex-2,4-dienoate + H2O <=> 4-hydroxy-2-oxohexanoate in the intracellular. R05297 (EC 4.2.1.132, 4.2.1.80), encoded by TTH_RS11200 or MetaCyc_GH8R_2262_MONOMER.
- pyruvate + propanal <=> 4-hydroxy-2-oxohexanoate in the intracellular. R05298 (EC 4.1.3.-, 4.1.3.39), encoded by dmpG or MetaCyc_GH8R_2269_MONOMER.

Subsystem: Xylene degradation